iJN1462 (nk17111025-hub/ATCC23270-GEM): Purine metabolism
Organism: Pseudomonas putida KT2440
3 reactions and 4 genes.
The model file names no subsystems; reactions are grouped by the subsystem or pathway that their identifiers have in BiGG, VMH, KEGG or MetaCyc, so a group may be only a fragment of its pathway.

reaction | equation | compartment | EC | gene rule | PMID
GNNUC: gnnuc | Guanosine + H2O -> Guanine + D_Ribose | cytosol | 3.2.2.1, 3.2.2.8 | Nuh | -
AGPOP: DGTP:pyruvate 2-O-phosphotransferase, cytosol | dGDP + H + Phosphoenolpyruvate -> dGTP + Pyruvate | cytosol | 2.7.1.40 | pykA or pyk | -
PRAISh: Phosphoribosylaminoimidazolesuccinocarboxamide synthase, | 5 amino 1 5 phospho D ribosyl imidazole 4 carboxylate + L_Aspartate + ATP -> S 2 5 Amino 1 5 phospho D ribosyl imidazole 4 carboxamidosuccinate + ADP + H + Phosphate | cytosol | 6.3.2.6 | purC | -